Cardiolipin Biosynthesis CL(i-13:0/i-16:0/18:2(9Z,11Z)/23:0) (PW602664)

Organism: Bos taurus
Category: Metabolic
Propagated by homology from PW459383

Reactions among these elements
1. Dihydroxyacetone phosphate + NADH => Glycerol 3-phosphate + NAD; catalysed by Glycerol-3-phosphate dehydrogenase [NAD(+)], cytoplasmic (GPD1)
2. Isotridecanoyl-CoA + Glycerol 3-phosphate => Coenzyme A + LysoPA(i-13:0/0:0); catalysed by Glycerol-3-phosphate acyltransferase
3. LysoPA(i-13:0/0:0) + Isohexadecanoyl-CoA => PA(i-13:0/i-16:0) + Coenzyme A; catalysed by 1-Acyl-sn-glycerol-3-phosphate acyltransferase epsilon
4. Cytidine triphosphate + PA(i-13:0/i-16:0) => Pyrophosphate + CDP-DG(i-13:0/i-16:0); catalysed by Phosphatidate cytidylyltransferase 2
5. CDP-DG(i-13:0/i-16:0) + Glycerol 3-phosphate => PGP(i-13:0/i-16:0) + Cytidine monophosphate; catalysed by CDP-diacylglycerol--glycerol-3-phosphate 3-phosphatidyltransferase, mitochondrial

Proteins
Glycerol-3-phosphate dehydrogenase [NAD(+)], cytoplasmic (GPD1, Q5EA88); Glycerol-3-phosphate dehydrogenase [NAD(+)], cytoplasmic (GPD1, Q2HJE6); Phosphatidate cytidylyltransferase 2 (CDS2, A0JNC1); CDP-diacylglycerol--glycerol-3-phosphate 3-phosphatidyltransferase, mitochondrial (PGS1, Q2KJ28); Glycerol-3-phosphate acyltransferase; 1-Acyl-sn-glycerol-3-phosphate acyltransferase epsilon; Phosphatidylglycerophosphatase and protein-tyrosine phosphatase 1; Cardiolipin synthase

Genes in the diagram
GPAM, AGPAT4, PTPMT1, CRLS1

Metabolites
CDP-DG(i-13:0/i-16:0); Coenzyme A; Cytidine monophosphate; Cytidine triphosphate; Dihydroxyacetone phosphate; Glycerol 3-phosphate; Hydrogen Ion; Isohexadecanoyl-CoA; Isotridecanoyl-CoA; LysoPA(i-13:0/0:0); NAD; NADH; PA(i-13:0/i-16:0); PG(16:0/16:0); PGP(i-13:0/i-16:0); Phosphate; Pyrophosphate; Water

Summary
Cardiolipin (CL) is an important component of the inner mitochondrial membrane where it constitutes about 20% of the total lipid composition. It is essential for the optimal function of numerous enzymes that are involved in mitochondrial energy metabolism (Wikipedia). Cardiolipin biosynthesis occurs mainly in the mitochondria, but there also exists an alternative synthesis route for CDP-diacylglycerol that takes place in the endoplasmic reticulum. This second route may supplement this pathway. All membrane-localized enzymes are coloured dark green in the image. First, dihydroxyacetone phosphate (or glycerone phosphate) from glycolysis is used by the cytosolic enzyme glycerol-3-phosphate dehydrogenase [NAD(+)] to synthesize sn-glycerol 3-phosphate. Second, the mitochondrial outer membrane enzyme glycerol-3-phosphate acyltransferase esterifies an acyl-group to the sn-1 position of sn-glycerol 3-phosphate to form 1-acyl-sn-glycerol 3-phosphate (lysophosphatidic acid or LPA). Third, the enzyme 1-acyl-sn-glycerol-3-phosphate acyltransferase converts LPA into phosphatidic acid (PA or 1,2-diacyl-sn-glycerol 3-phosphate) by esterifying an acyl-group to the sn-2 position of the glycerol backbone. PA is then transferred to the inner mitochondrial membrane to continue cardiolipin synthesis. Fourth, magnesium-dependent phosphatidate cytidylyltransferase catalyzes the conversion of PA into CDP-diacylglycerol. Fifth, CDP-diacylglycerol--glycerol-3-phosphate 3-phosphatidyltransferase synthesizes phosphatidylglycerophosphate (PGP). Sixth, phosphatidylglycerophosphatase and protein-tyrosine phosphatase dephosphorylates PGP to form phosphatidylglycerol (PG). Last, cardiolipin synthase catalyzes the synthesis of cardiolipin by transferring a phosphatidyl group from a second CDP-diacylglycerol to PG. It requires a divalent metal cation cofactor.